EMBL GEMs Kosakonia sacchari SP1: Valine, leucine, and isoleucine metabolism
Organism: Kosakonia sacchari SP1
16 reactions and 19 genes.
The model file names no subsystems; reactions are grouped by the subsystem or pathway that their identifiers have in BiGG, VMH, KEGG or MetaCyc, so a group may be only a fragment of its pathway.

1. Dihydroxy-acid dehydratase (2,3-dihydroxy-3-methylbutanoate), EC 4.2.1.9
   (R)-2,3-Dihydroxy-3-methylbutanoate -> 3-Methyl-2-oxobutanoate + H2O  (cytosol)
   Genes: ilvD [WP_017459704_1]

2. 2-isopropylmalate synthase, EC 2.3.3.13
   3-Methyl-2-oxobutanoate + Acetyl-CoA + H2O -> 3-Carboxy-3-hydroxy-4-methylpentanoate + CoA + H+  (cytosol)
   Genes: leuA [WP_017455841_1] or leuA [WP_017457915_1]

3. 2-isopropylmalate hydratase, EC 4.2.1.33
   2-Isopropylmaleate + H2O <-> 3-Carboxy-3-hydroxy-4-methylpentanoate  (cytosol)
   Genes: leuD [WP_017457912_1] and leuC [WP_017457913_1]

4. Valine transaminase, EC 2.6.1.6
   2-Oxoglutarate + L-Valine <-> 3-Methyl-2-oxobutanoate + L-Glutamate  (cytosol)
   Genes: C813_RS45300 [WP_017459703_1]

5. Valine-pyruvate aminotransferase, EC 2.6.1.66
   3-Methyl-2-oxobutanoate + L-Alanine -> Pyruvate + L-Valine  (cytosol)
   Genes: C813_RS38890 [WP_017455971_1] or WP_017458210.1

6. 2-aceto-2-hydroxybutanoate synthase, EC 2.2.1.6
   2-Oxobutanoate + H+ + Pyruvate -> (S)-2-Aceto-2-hydroxybutanoate + CO2  (cytosol)
   Genes: alsS [WP_017457518_1] or (ilvN [WP_007373137_1] and ilvI [WP_017457917_1]) or (ilvB [WP_017458117_1] and ilvN [WP_017458118_1]) or (ilvG [WP_017459701_1] and ilvM [WP_017459702_1])

7. Ketol-acid reductoisomerase (2-Acetolactate), EC 1.1.1.86
   (S)-2-Aceto-2-hydroxybutanoate + H+ + NADPH <-> (R)-2,3-Dihydroxy-3-methylpentanoate + NADP+  (cytosol)
   Genes: ilvC [WP_017459707_1]

8. Dihydroxy-acid dehydratase (2,3-dihydroxy-3-methylpentanoate), EC 4.2.1.9
   (R)-2,3-Dihydroxy-3-methylpentanoate -> (S)-3-Methyl-2-oxopentanoate + H2O  (cytosol)
   Genes: ilvD [WP_017459704_1]

9. Isoleucine transaminase, EC 2.6.1.42
   2-Oxoglutarate + L-Isoleucine <-> (S)-3-Methyl-2-oxopentanoate + L-Glutamate  (cytosol)
   Genes: C813_RS45300 [WP_017459703_1]

10. Leucine transaminase (irreversible), EC 2.6.1.67
   4-Methyl-2-oxopentanoate + L-Glutamate -> 2-Oxoglutarate + L-Leucine  (cytosol)
   Genes: tyrB [WP_017459449_1] or C813_RS45300 [WP_017459703_1]

11. Acetolactate synthase, EC 2.2.1.6
   H+ + 2 Pyruvate -> (S)-2-Acetolactate + CO2  (cytosol)
   Genes: alsS [WP_017457518_1] or (ilvN [WP_007373137_1] and ilvI [WP_017457917_1]) or (ilvB [WP_017458117_1] and ilvN [WP_017458118_1]) or (ilvG [WP_017459701_1] and ilvM [WP_017459702_1])

12. Ketol-acid reductoisomerase (2,3-dihydroxy-3-methylbutanoate), EC 1.1.1.86
   (R)-2,3-Dihydroxy-3-methylbutanoate + NADP+ <-> (S)-2-Acetolactate + H+ + NADPH  (cytosol)
   Genes: ilvC [WP_017459707_1]

13. 3-isopropylmalate dehydrogenase, EC 1.1.1.85
   3-Carboxy-2-hydroxy-4-methylpentanoate + NAD+ -> 3-Carboxy-4-methyl-2-oxopentanoate + H+ + NADH  (cytosol)
   Genes: leuB [WP_017457914_1]

14. 2-Oxo-4-methyl-3-carboxypentanoate decarboxylation, EC 1.1.1.85
   3-Carboxy-4-methyl-2-oxopentanoate + H+ -> 4-Methyl-2-oxopentanoate + CO2  (cytosol)
   Genes: leuB [WP_017457914_1] (can also be spontaneous)

15. 3-isopropylmalate dehydratase, EC 4.2.1.33
   3-Carboxy-2-hydroxy-4-methylpentanoate <-> 2-Isopropylmaleate + H2O  (cytosol)
   Genes: leuD [WP_017457912_1] and leuC [WP_017457913_1]

16. L-threonine deaminase, EC 4.3.1.19
   L-Threonine -> 2-Oxobutanoate + Ammonium  (cytosol)
   Genes: sdaA [WP_017456980_1] or C813_RS41470 [WP_017458731_1] or ilvA [WP_025263774_1]

Genes: alsS, ilvN, ilvI, ilvB, ilvG, ilvM, ilvD, C813_RS45300, leuB, leuD, leuC, leuA, ilvC, tyrB, sdaA, C813_RS41470, ilvA, C813_RS38890, WP_017458210.1